AGORA2 Escherichia coli KTE146: Plant polysaccharide degradation
Organism: Escherichia coli KTE146
6 reactions and 5 genes.

reaction | equation | compartment | EC | gene rule | PMID
UDP-apiose:apigenin 7-O-beta-D-glucoside 2-O-beta-D-apiofuranosyltransferase | Apigenin 7-O-beta-D-glucoside + UDP-apiose ⇌ Apigenin 7-O-[beta-D-apiosyl-(1->2)-beta-D-glucoside] + H+ + UDP | cytosol | - | A311_RS19345 | -
ATP:L-arabinose 1-phosphotransferase | L-arabinose + ATP ⇌ ADP + beta-L-Arabinose 1-phosphate | cytosol | - | A311_RS00390 or WP_001604345.1 | -
a-galactosidase (melibiose) | H2O + Melibiose → D-Galactose + D-glucose | cytosol | 3.2.1.22 | A311_RS23130 | -
a-galactosidase (stachyose) | H2O + Stachyose ⇌ D-Galactose + Raffinose | cytosol | 3.2.1.22 | A311_RS23130 | -
Raffinose galactohydrolase | H2O + Raffinose → D-Galactose + Sucrose | cytosol | 3.2.1.22 | A311_RS23130 | -
Vicianin hydrolase | Benzaldehyde cyanohydrin + Vicianose ⇌ H2O + (R)-Vicianin | cytosol | - | A311_RS01430 | -